# Biosynthesis of secondary metabolites - Amphibacillus xylanus (part 2 of 2)
KEGG pathway axl01110
Organism: Amphibacillus xylanus (Prokaryotes > Bacteria > Bacilli > Amphibacillus)
Derived from the reference map by orthology, which does not show that the pathway is active here.

## Further reactions
- Pyruvate <=> Acetyl-CoA. Pyruvate + CoA + NAD+ <=> Acetyl-CoA + CO2 + NADH + H+ (R00209, EC 1.2.1.104). Catalysed by pyruvate dehydrogenase E1 component subunit alpha: pdhA (AXY_16200); pyruvate dehydrogenase E1 component subunit beta: pdhB (AXY_16190); dihydrolipoyl dehydrogenase: bkdD, pdhD; pyruvate dehydrogenase E2 component (dihydrolipoyllysine-residue acetyltransferase): pdhC (AXY_16180).
- L-Tyrosine <=> 3-(4-Hydroxyphenyl)pyruvate. L-Tyrosine + 2-Oxoglutarate <=> 3-(4-Hydroxyphenyl)pyruvate + L-Glutamate (R00734, EC 2.6.1.1, 2.6.1.9). Catalysed by aspartate aminotransferase: AXY_12650; histidinol-phosphate aminotransferase: hisC.
- Dimethylallyl diphosphate <=> tRNA containing 6-isopentenyladenosine. Dimethylallyl diphosphate + tRNA adenine <=> Diphosphate + tRNA containing 6-isopentenyladenosine (R01122, EC 2.5.1.75). Catalysed by tRNA dimethylallyltransferase: miaA (AXY_14250).
- 2-Oxoglutarate <=> Succinyl-CoA. 2-Oxoglutarate + CoA + NAD+ <=> Succinyl-CoA + CO2 + NADH + H+ (R08549, EC 1.2.1.105). Catalysed by dihydrolipoyl dehydrogenase: bkdD, pdhD.
- L-Glutamate <=> L-Glutamyl 5-phosphate. ATP + L-Glutamate <=> ADP + L-Glutamyl 5-phosphate (R00239, EC 2.7.2.11). Catalysed by glutamate 5-kinase: proB (AXY_13370).
- L-Glutamate <=> N-Acetyl-L-glutamate. Acetyl-CoA + L-Glutamate <=> CoA + N-Acetyl-L-glutamate (R00259, EC 2.3.1.1). Catalysed by glutamate N-acetyltransferase / amino-acid N-acetyltransferase: argJ (AXY_21600).
- N-Acetyl-L-glutamate <=> N-Acetyl-L-glutamate 5-phosphate. ATP + N-Acetyl-L-glutamate <=> ADP + N-Acetyl-L-glutamate 5-phosphate (R02649, EC 2.7.2.8). Catalysed by acetylglutamate kinase: argB (AXY_21590).
- 3-Phospho-D-glycerate <=> 3-Phospho-D-glyceroyl phosphate. ATP + 3-Phospho-D-glycerate <=> ADP + 3-Phospho-D-glyceroyl phosphate (R01512, EC 2.7.2.3). Catalysed by phosphoglycerate kinase: pgk (AXY_18370).
- 3-Phospho-D-glycerate <=> 3-Phosphonooxypyruvate. 3-Phospho-D-glycerate + NAD+ <=> 3-Phosphonooxypyruvate + NADH + H+ (R01513, EC 1.1.1.95). Catalysed by D-3-phosphoglycerate dehydrogenase / 2-oxoglutarate reductase: serA (AXY_23920).
- L-Serine <=> Pyruvate. L-Serine <=> Pyruvate + Ammonia (R00220, EC 4.3.1.17, 4.3.1.19). Catalysed by L-serine dehydratase: AXY_02940; threonine dehydratase: ilvA (AXY_13340).
- L-Serine <=> O-Phospho-L-serine. O-Phospho-L-serine + H2O <=> L-Serine + Orthophosphate (R00582, EC 3.1.3.3). Catalysed by phosphoserine phosphatase: AXY_23890.
- O-Phospho-L-serine <=> 3-Phosphonooxypyruvate. O-Phospho-L-serine + 2-Oxoglutarate <=> 3-Phosphonooxypyruvate + L-Glutamate (R04173, EC 2.6.1.52). Catalysed by phosphoserine aminotransferase: serC (AXY_21790).
- L-Cystathionine <=> L-Homocysteine. L-Cystathionine + H2O <=> L-Homocysteine + Ammonia + Pyruvate (R01286, EC 4.4.1.13). Catalysed by cysteine-S-conjugate beta-lyase: patB (AXY_08520).
- 2-(2'-Methylthio)ethylmalic acid <=> 3-(2'-Methylthio)ethylmalic acid (R08620, EC 4.2.1.170). Catalysed by 3-isopropylmalate/(R)-2-methylmalate dehydratase large subunit: leuC.
- 2-Oxo-5-methylthiopentanoic acid <=> Homomethionine. 2-Oxo-5-methylthiopentanoic acid + L-Amino acid <=> Homomethionine + 2-Oxo acid (R08622, EC 2.6.1.-). Catalysed by branched-chain amino acid aminotransferase: ilvE.
- L-Homocysteine <=> L-Methionine. 5-Methyltetrahydropteroyltri-L-glutamate + L-Homocysteine <=> Tetrahydropteroyltri-L-glutamate + L-Methionine (R04405, EC 2.1.1.14). Catalysed by 5-methyltetrahydropteroyltriglutamate--homocysteine methyltransferase: metE (AXY_08310).
- 2-Phospho-D-glycerate <=> Phosphoenolpyruvate. 2-Phospho-D-glycerate <=> Phosphoenolpyruvate + H2O (R00658, EC 4.2.1.11). Catalysed by enolase 1/2/3: eno (AXY_18340).
- 2-Phospho-D-glycerate <=> 3-Phospho-D-glycerate (R01518, EC 5.4.2.11, 5.4.2.12). Catalysed by 2,3-bisphosphoglycerate-dependent phosphoglycerate mutase: AXY_12910, AXY_23010; 2,3-bisphosphoglycerate-independent phosphoglycerate mutase: gpmI (AXY_18350).
- Ammonia <=> Carbamoyl phosphate. ATP + Ammonia + HCO3- <=> ADP + Carbamoyl phosphate + H2O (R00150, EC 2.7.2.2). Catalysed by carbamate kinase: arcC (AXY_03570).
- Ammonia <=> L-Glutamine. L-Glutamine + H2O <=> L-Glutamate + Ammonia (R00256, EC 3.5.1.2). Catalysed by phosphoribosylformylglycinamidine synthase subunit PurQ / glutaminase: purQ (AXY_04310).
- L-Proline <=> (S)-1-Pyrroline-5-carboxylate. L-Proline + NAD+ <=> (S)-1-Pyrroline-5-carboxylate + NADH + H+ (R01248, EC 1.5.1.2). Catalysed by pyrroline-5-carboxylate reductase: proC (AXY_16630).
- L-Proline <=> (S)-1-Pyrroline-5-carboxylate. L-Proline + NADP+ <=> (S)-1-Pyrroline-5-carboxylate + NADPH + H+ (R01251, EC 1.5.1.2). Catalysed by pyrroline-5-carboxylate reductase: proC.
- ATP + Glycerol <=> ADP + sn-Glycerol 3-phosphate (R00847, EC 2.7.1.30). Catalysed by glycerol kinase: glpK (AXY_19310).
- Links D-Glyceraldehyde and D-Glycerate. D-Glyceraldehyde + NAD+ + H2O <=> D-Glycerate + NADH + H+ (R01752, EC 1.2.1.3). Catalysed by aldehyde dehydrogenase (NAD+): aldH.
- Phosphatidate <=> CDP-diacylglycerol. CTP + Phosphatidate <=> Diphosphate + CDP-diacylglycerol (R01799, EC 2.7.7.41). Catalysed by phosphatidate cytidylyltransferase: cdsA (AXY_14660).
- Phosphatidate <=> 1-Acyl-sn-glycerol 3-phosphate. Phosphatidate + CoA <=> 1-Acyl-sn-glycerol 3-phosphate + Acyl-CoA (R02241, EC 2.3.1.51). Catalysed by 1-acyl-sn-glycerol-3-phosphate acyltransferase: AXY_05990, plsC (AXY_12300).
- 1,2-Diacyl-sn-glycerol <=> Phosphatidate. ATP + 1,2-Diacyl-sn-glycerol <=> ADP + Phosphatidate (R02240, EC 2.7.1.107). Catalysed by diacylglycerol kinase (ATP): AXY_04530.
- L-Glutamate 5-semialdehyde <=> L-Glutamyl 5-phosphate. L-Glutamate 5-semialdehyde + Orthophosphate + NADP+ <=> L-Glutamyl 5-phosphate + NADPH + H+ (R03313, EC 1.2.1.41). Catalysed by glutamate-5-semialdehyde dehydrogenase: proA (AXY_13360).
- N-Acetyl-L-glutamate 5-semialdehyde <=> N-Acetyl-L-glutamate 5-phosphate. N-Acetyl-L-glutamate 5-semialdehyde + Orthophosphate + NADP+ <=> N-Acetyl-L-glutamate 5-phosphate + NADPH + H+ (R03443, EC 1.2.1.38). Catalysed by N-acetyl-gamma-glutamyl-phosphate reductase: argC (AXY_21610).
- sn-Glycerol 3-phosphate <=> Glycerone phosphate. sn-Glycerol 3-phosphate + NAD+ <=> Glycerone phosphate + NADH + H+ (R00842, EC 1.1.1.94). Catalysed by glycerol-3-phosphate dehydrogenase (NAD(P)+): gpsA (AXY_12340).
- sn-Glycerol 3-phosphate <=> Glycerone phosphate. sn-Glycerol 3-phosphate + NADP+ <=> Glycerone phosphate + NADPH + H+ (R00844, EC 1.1.1.94). Catalysed by glycerol-3-phosphate dehydrogenase (NAD(P)+): gpsA.
- sn-Glycerol 3-phosphate <=> Glycerone phosphate. sn-Glycerol 3-phosphate + FAD <=> Glycerone phosphate + FADH2 (R00848, EC 1.1.5.3). Catalysed by glycerol-3-phosphate dehydrogenase: AXY_06880.
- sn-Glycerol 3-phosphate <=> 1-Acyl-sn-glycerol 3-phosphate. Acyl phosphate + sn-Glycerol 3-phosphate <=> 1-Acyl-sn-glycerol 3-phosphate + Orthophosphate (R12241, EC 2.3.1.275). Catalysed by acyl phosphate:glycerol-3-phosphate acyltransferase: plsY (AXY_13530).
- D-Ribulose 5-phosphate <=> D-Xylulose 5-phosphate (R01529, EC 5.1.3.1). Catalysed by ribulose-phosphate 3-epimerase: rpe (AXY_15410).
- D-Fructose 6-phosphate <=> D-Fructose 1,6-bisphosphate. ATP + D-Fructose 6-phosphate <=> ADP + D-Fructose 1,6-bisphosphate (R00756, EC 2.7.1.11). Catalysed by 6-phosphofructokinase 1: pfkA (AXY_09300), pfkA (AXY_19490).
- D-Fructose 1,6-bisphosphate <=> Glycerone phosphate + D-Glyceraldehyde 3-phosphate (R01068, EC 4.1.2.13). Catalysed by fructose-bisphosphate aldolase, class II: fbaA (AXY_20650).
- D-Glyceraldehyde 3-phosphate <=> Glycerone phosphate (R01015, EC 5.3.1.1). Catalysed by triosephosphate isomerase (TIM): tpiA (AXY_18360).
- D-Glyceraldehyde 3-phosphate <=> 3-Phospho-D-glyceroyl phosphate. D-Glyceraldehyde 3-phosphate + Orthophosphate + NAD+ <=> 3-Phospho-D-glyceroyl phosphate + NADH + H+ (R01061, EC 1.2.1.12). Catalysed by glyceraldehyde 3-phosphate dehydrogenase (phosphorylating): gapA (AXY_18380).
- D-Glyceraldehyde 3-phosphate + D-Fructose 6-phosphate <=> D-Erythrose 4-phosphate + D-Xylulose 5-phosphate. D-Fructose 6-phosphate + D-Glyceraldehyde 3-phosphate <=> D-Erythrose 4-phosphate + D-Xylulose 5-phosphate (R01067, EC 2.2.1.1). Catalysed by transketolase: tkt (AXY_13640).
- D-Glyceraldehyde 3-phosphate + Sedoheptulose 7-phosphate <=> D-Xylulose 5-phosphate + D-Ribose 5-phosphate. Sedoheptulose 7-phosphate + D-Glyceraldehyde 3-phosphate <=> D-Ribose 5-phosphate + D-Xylulose 5-phosphate (R01641, EC 2.2.1.1). Catalysed by transketolase: tkt.
- D-Ribose 5-phosphate <=> 5-Phospho-alpha-D-ribose 1-diphosphate. ATP + D-Ribose 5-phosphate <=> AMP + 5-Phospho-alpha-D-ribose 1-diphosphate (R01049, EC 2.7.6.1). Catalysed by ribose-phosphate pyrophosphokinase: prs (AXY_00540), prs (AXY_19360).
- D-Ribose 5-phosphate <=> D-Ribulose 5-phosphate (R01056, EC 5.3.1.6). Catalysed by ribose 5-phosphate isomerase B: rpiB (AXY_20520).
- 2-Amino-3,7-dideoxy-D-threo-hept-6-ulosonic acid <=> 3-Dehydroquinate. 2-Amino-3,7-dideoxy-D-threo-hept-6-ulosonic acid + H2O + NAD+ <=> 3-Dehydroquinate + Ammonia + NADH + H+ (R08569, EC 1.4.1.24). Catalysed by 3-dehydroquinate synthase II: AXY_21120.
- 2-Oxoadipate <=> Glutaryl-CoA. 2-Oxoadipate + CoA + NAD+ <=> Glutaryl-CoA + CO2 + NADH + H+ (R01933, EC 1.2.1.-). Catalysed by dihydrolipoyl dehydrogenase: bkdD, pdhD.
- Deacetylcephalosporin C <=> Cephalosporin C. Cephalosporin C + H2O <=> Deacetylcephalosporin C + Acetate (R03062, EC 3.1.1.41). Catalysed by cephalosporin-C deacetylase: axe (AXY_21800), axe (AXY_22340).
- Indole <=> L-Tryptophan. L-Serine + Indole <=> L-Tryptophan + H2O (R00674, EC 4.2.1.20). Catalysed by tryptophan synthase alpha chain: trpA; tryptophan synthase beta chain: trpB.
- meso-2,6-Diaminoheptanedioate <=> L-2-Amino-6-oxoheptanedioate. meso-2,6-Diaminoheptanedioate + NADP+ + H2O <=> L-2-Amino-6-oxoheptanedioate + Ammonia + NADPH + H+ (R02755, EC 1.4.1.16). Catalysed by diaminopimelate dehydrogenase: ddh (AXY_06490).
- Prephenate <=> 3-(4-Hydroxyphenyl)pyruvate. Prephenate + NAD+ <=> 3-(4-Hydroxyphenyl)pyruvate + CO2 + NADH + H+ (R01728, EC 1.3.1.12). Catalysed by prephenate dehydrogenase: tyrA (AXY_12470).
- Isocitrate <=> Oxalosuccinate. Isocitrate + NADP+ <=> Oxalosuccinate + NADPH + H+ (R01899, EC 1.1.1.42). Catalysed by isocitrate dehydrogenase: citC (AXY_09360).
- Oxalosuccinate <=> 2-Oxoglutarate. Oxalosuccinate <=> 2-Oxoglutarate + CO2 (R00268, EC 1.1.1.42). Catalysed by isocitrate dehydrogenase: citC.
- (S)-Malate <=> Fumarate. (S)-Malate <=> Fumarate + H2O (R01082, EC 4.2.1.2). Catalysed by fumarate hydratase, class II: fumC (AXY_18470).
- D-Glucose 1-phosphate <=> alpha-D-Glucose 6-phosphate (R00959, EC 5.4.2.2). Catalysed by phosphoglucomutase: pgm (AXY_19330).
- alpha-D-Glucose 6-phosphate <=> beta-D-Glucose 6-phosphate (R02739, EC 5.3.1.9). Catalysed by glucose-6-phosphate isomerase: pgi (AXY_08540).
- beta-D-Glucose 6-phosphate <=> D-Glucono-1,5-lactone 6-phosphate. beta-D-Glucose 6-phosphate + NADP+ <=> D-Glucono-1,5-lactone 6-phosphate + NADPH + H+ (R02736, EC 1.1.1.363, 1.1.1.49). Catalysed by glucose-6-phosphate 1-dehydrogenase: zwf (AXY_05930).
- D-Glucono-1,5-lactone 6-phosphate <=> 6-Phospho-D-gluconate. D-Glucono-1,5-lactone 6-phosphate + H2O <=> 6-Phospho-D-gluconate (R02035, EC 3.1.1.31). Catalysed by 6-phosphogluconolactonase: pgl (AXY_16530).
- 6-Phospho-D-gluconate <=> D-Ribulose 5-phosphate. 6-Phospho-D-gluconate + NADP+ <=> D-Ribulose 5-phosphate + CO2 + NADPH + H+ (R01528, EC 1.1.1.44). Catalysed by 6-phosphogluconate dehydrogenase: gnd (AXY_05910).
- 6-Phospho-D-gluconate <=> D-Ribulose 5-phosphate. 6-Phospho-D-gluconate + NAD+ <=> D-Ribulose 5-phosphate + CO2 + NADH + H+ (R10221, EC 1.1.1.343). Catalysed by 6-phosphogluconate dehydrogenase: gnd.
- beta-D-Glucose 6-phosphate <=> D-Glucono-1,5-lactone 6-phosphate. beta-D-Glucose 6-phosphate + NAD+ <=> D-Glucono-1,5-lactone 6-phosphate + NADH + H+ (R10907, EC 1.1.1.363). Catalysed by glucose-6-phosphate 1-dehydrogenase: zwf.
- alpha-D-Glucose 6-phosphate <=> beta-D-Fructose 6-phosphate (R02740, EC 5.3.1.9). Catalysed by glucose-6-phosphate isomerase: pgi.
- alpha-D-Glucose 6-phosphate <=> D-Fructose 6-phosphate (R13199, EC 5.3.1.9). Catalysed by glucose-6-phosphate isomerase: pgi.
- D-Glucose 1-phosphate <=> D-Glucose 6-phosphate (R08639, EC 5.4.2.2). Catalysed by phosphoglucomutase: pgm.
- D-Glucose 6-phosphate <=> D-Glucose. ATP + D-Glucose <=> ADP + D-Glucose 6-phosphate (R00299, EC 2.7.1.2). Catalysed by glucokinase: glcK (AXY_11420).
- D-Glucose 6-phosphate <=> D-Fructose 6-phosphate (R00771, EC 5.3.1.9). Catalysed by glucose-6-phosphate isomerase: pgi.
- 1D-myo-Inositol 3-phosphate <=> myo-Inositol. 1D-myo-Inositol 3-phosphate + H2O <=> myo-Inositol + Orthophosphate (R01187, EC 3.1.3.25). Catalysed by myo-inositol-1(or 4)-monophosphatase: suhB (AXY_16140).
- Starch <=> D-Glucose 1-phosphate. Starch + Orthophosphate <=> Amylose + D-Glucose 1-phosphate (R02111, EC 2.4.1.1). Catalysed by pullulanase: AXY_17360, AXY_17370.
- Starch <=> Maltose + Dextrin. Starch <=> Dextrin + Maltose (R02112, EC 3.2.1.1, 3.2.1.133). Catalysed by alpha-amylase: AXY_17380; cyclomaltodextrinase / maltogenic alpha-amylase / neopullulanase: AXY_17460.
- Maltodextrin <=> Maltose. Maltodextrin + H2O <=> Maltose (R11262, EC 3.2.1.1, 3.2.1.133). Catalysed by alpha-amylase: AXY_17380; cyclomaltodextrinase / maltogenic alpha-amylase / neopullulanase: AXY_17460.
- L-Homoserine <=> O-Succinyl-L-homoserine. Succinyl-CoA + L-Homoserine <=> CoA + O-Succinyl-L-homoserine (R01777, EC 2.3.1.46). Catalysed by homoserine O-succinyltransferase/O-acetyltransferase: metA (AXY_16750).
- O-Succinyl-L-homoserine <=> Succinate + L-Cystathionine. O-Succinyl-L-homoserine + L-Cysteine <=> L-Cystathionine + Succinate (R03260, EC 2.5.1.48). Catalysed by cystathionine gamma-synthase: AXY_19840.
- L-Threonine <=> 2-Oxobutanoate. L-Threonine <=> 2-Oxobutanoate + Ammonia (R00996, EC 4.3.1.19). Catalysed by threonine dehydratase: ilvA.
- Penicillin <=> 6-Aminopenicillanate. Penicillin + H2O <=> Carboxylate + 6-Aminopenicillanate (R02170, EC 3.5.1.11). Catalysed by penicillin V amidase: AXY_05200.
- Aminofructose 6-phosphate <=> Iminoerythrose 4-phosphate. Aminofructose 6-phosphate + D-Ribose 5-phosphate <=> Iminoerythrose 4-phosphate + Sedoheptulose 7-phosphate (R06590, EC 2.2.1.1). Catalysed by transketolase: tkt.
- AMP <=> ADP. ATP + AMP <=> 2 ADP (R00127, EC 2.7.4.3). Catalysed by adenylate kinase: adk (AXY_01440).
- IMP <=> 1-(5'-Phosphoribosyl)-5-formamido-4-imidazolecarboxamide. IMP + H2O <=> 1-(5'-Phosphoribosyl)-5-formamido-4-imidazolecarboxamide (R01127, EC 3.5.4.10). Catalysed by phosphoribosylaminoimidazolecarboxamide formyltransferase / IMP cyclohydrolase: purH (AXY_04360).
- IMP <=> Xanthosine 5'-phosphate. IMP + NAD+ + H2O <=> Xanthosine 5'-phosphate + NADH + H+ (R01130, EC 1.1.1.205). Catalysed by IMP dehydrogenase: guaB (AXY_00090).
- Xanthosine 5'-phosphate <=> Xanthine. Xanthosine 5'-phosphate + Diphosphate <=> Xanthine + 5-Phospho-alpha-D-ribose 1-diphosphate (R02142, EC 2.4.2.22, 2.4.2.8). Catalysed by hypoxanthine phosphoribosyltransferase: hprT (AXY_00810); xanthine phosphoribosyltransferase: xpt (AXY_03960).
- Xanthosine <=> Xanthine. Xanthosine + Orthophosphate <=> Xanthine + alpha-D-Ribose 1-phosphate (R02297, EC 2.4.2.1). Catalysed by purine-nucleoside phosphorylase: punA (AXY_02580); purine-nucleoside phosphorylase: deoD (AXY_08500).
- L-Asparagine <=> L-Aspartate. ATP + L-Aspartate + L-Glutamine + H2O <=> AMP + Diphosphate + L-Asparagine + L-Glutamate (R00578, EC 6.3.5.4). Catalysed by asparagine synthase (glutamine-hydrolysing): AXY_08560.
- Ethanol <=> Acetaldehyde. Ethanol + NAD+ <=> Acetaldehyde + NADH + H+ (R00754, EC 1.1.1.1). Catalysed by acetaldehyde dehydrogenase / alcohol dehydrogenase: adhE (AXY_03010); alcohol dehydrogenase, propanol-preferring: AXY_05920, adh (AXY_14160).
- 5-Phosphoribosylamine <=> 5-Phospho-alpha-D-ribose 1-diphosphate. 5-Phosphoribosylamine + Diphosphate + L-Glutamate <=> L-Glutamine + 5-Phospho-alpha-D-ribose 1-diphosphate + H2O (R01072, EC 2.4.2.14). Catalysed by amidophosphoribosyltransferase: purF (AXY_04330).
- L-Leucine <=> 4-Methyl-2-oxopentanoate. L-Leucine + 2-Oxoglutarate <=> 4-Methyl-2-oxopentanoate + L-Glutamate (R01090, EC 2.6.1.42). Catalysed by branched-chain amino acid aminotransferase: ilvE.
- alpha-D-Glucose <=> beta-D-Glucose (R01602, EC 5.1.3.3). Catalysed by aldose 1-epimerase: galM (AXY_21260).
- beta-D-Glucose <=> beta-D-Glucose 6-phosphate. ATP + beta-D-Glucose <=> ADP + beta-D-Glucose 6-phosphate (R01600, EC 2.7.1.2). Catalysed by glucokinase: glcK.
- Apo-[acyl-carrier protein] <=> Acyl-carrier protein. CoA + Apo-[acyl-carrier protein] <=> Adenosine 3',5'-bisphosphate + Acyl-carrier protein (R01625, EC 2.7.8.7). Catalysed by holo-[acyl-carrier protein] synthase: acpS (AXY_03420).
- alpha-D-Glucose <=> alpha-D-Glucose 6-phosphate. ATP + alpha-D-Glucose <=> ADP + alpha-D-Glucose 6-phosphate (R01786, EC 2.7.1.2). Catalysed by glucokinase: glcK.
- N-Acetylornithine <=> N-Acetyl-L-glutamate 5-semialdehyde. N-Acetylornithine + 2-Oxoglutarate <=> N-Acetyl-L-glutamate 5-semialdehyde + L-Glutamate (R02283, EC 2.6.1.11). Catalysed by acetylornithine/N-succinyldiaminopimelate aminotransferase: argD (AXY_21580).
- Prunasin <=> Mandelonitrile. Prunasin + H2O <=> Mandelonitrile + D-Glucose (R02558, EC 3.2.1.21). Catalysed by beta-glucosidase: AXY_07670, AXY_22780, bglB, AXY_22880.
- (R,R)-Butane-2,3-diol <=> (R)-Acetoin. (R,R)-Butane-2,3-diol + NAD+ <=> (R)-Acetoin + NADH + H+ (R02946, EC 1.1.1.4). Catalysed by (R,R)-butanediol dehydrogenase / meso-butanediol dehydrogenase / diacetyl reductase: AXY_04200.
- Prunasin <=> Amygdalin. Prunasin + D-Glucose <=> Amygdalin + H2O (R02985, EC 3.2.1.21). Catalysed by beta-glucosidase: AXY_07670, AXY_22780, bglB, AXY_22880.
- Links (S)-2-Methylbutanoyl-CoA and CoA. (S)-2-Methylbutanoyl-CoA + Enzyme N6-(dihydrolipoyl)lysine <=> CoA + [Dihydrolipoyllysine-residue (2-methylpropanoyl)transferase] S-(2-methylbutanoyl)dihydrolipoyllysine (R03174, EC 2.3.1.168). Catalysed by 2-oxoisovalerate dehydrogenase E2 component (dihydrolipoyl transacylase): bkdC (AXY_11890).
- 5-Phosphoribosylamine <=> 5'-Phosphoribosylglycinamide. ATP + 5-Phosphoribosylamine + Glycine <=> ADP + Orthophosphate + 5'-Phosphoribosylglycinamide (R04144, EC 6.3.4.13). Catalysed by phosphoribosylamine---glycine ligase: purD (AXY_04370).
- 5'-Phosphoribosylglycinamide <=> 5'-Phosphoribosyl-N-formylglycinamide. 10-Formyltetrahydrofolate + 5'-Phosphoribosylglycinamide <=> Tetrahydrofolate + 5'-Phosphoribosyl-N-formylglycinamide (R04325, EC 2.1.2.2). Catalysed by phosphoribosylglycinamide formyltransferase 1: purN (AXY_04350).
- 5'-Phosphoribosyl-N-formylglycinamide <=> 2-(Formamido)-N1-(5'-phosphoribosyl)acetamidine. ATP + 5'-Phosphoribosyl-N-formylglycinamide + L-Glutamine + H2O <=> ADP + Orthophosphate + 2-(Formamido)-N1-(5'-phosphoribosyl)acetamidine + L-Glutamate (R04463, EC 6.3.5.3). Catalysed by phosphoribosylformylglycinamidine synthase subunit PurS: purS (AXY_04300); phosphoribosylformylglycinamidine synthase subunit PurQ / glutaminase: purQ; phosphoribosylformylglycinamidine synthase subunit PurL: purL (AXY_04320).
- 2-(Formamido)-N1-(5'-phosphoribosyl)acetamidine <=> Aminoimidazole ribotide. ATP + 2-(Formamido)-N1-(5'-phosphoribosyl)acetamidine <=> ADP + Orthophosphate + Aminoimidazole ribotide (R04208, EC 6.3.3.1). Catalysed by phosphoribosylformylglycinamidine cyclo-ligase: purM (AXY_04340).
- Aminoimidazole ribotide <=> 5-Carboxyamino-1-(5-phospho-D-ribosyl)imidazole. ATP + Aminoimidazole ribotide + HCO3- <=> ADP + Orthophosphate + 5-Carboxyamino-1-(5-phospho-D-ribosyl)imidazole (R07404, EC 6.3.4.18). Catalysed by 5-(carboxyamino)imidazole ribonucleotide synthase: purK (AXY_04270).
- 5-Carboxyamino-1-(5-phospho-D-ribosyl)imidazole <=> 1-(5-Phospho-D-ribosyl)-5-amino-4-imidazolecarboxylate (R07405, EC 5.4.99.18). Catalysed by 5-(carboxyamino)imidazole ribonucleotide mutase: purE (AXY_04260).
- 1-(5-Phospho-D-ribosyl)-5-amino-4-imidazolecarboxylate <=> 1-(5'-Phosphoribosyl)-5-amino-4-(N-succinocarboxamide)-imidazole. ATP + 1-(5-Phospho-D-ribosyl)-5-amino-4-imidazolecarboxylate + L-Aspartate <=> ADP + Orthophosphate + 1-(5'-Phosphoribosyl)-5-amino-4-(N-succinocarboxamide)-imidazole (R04591, EC 6.3.2.6). Catalysed by phosphoribosylaminoimidazole-succinocarboxamide synthase: purC (AXY_04290).
- 1-(5'-Phosphoribosyl)-5-amino-4-(N-succinocarboxamide)-imidazole <=> 1-(5'-Phosphoribosyl)-5-amino-4-imidazolecarboxamide. 1-(5'-Phosphoribosyl)-5-amino-4-(N-succinocarboxamide)-imidazole <=> Fumarate + 1-(5'-Phosphoribosyl)-5-amino-4-imidazolecarboxamide (R04559, EC 4.3.2.2). Catalysed by adenylosuccinate lyase: purB (AXY_04280).
- 1-(5'-Phosphoribosyl)-5-amino-4-imidazolecarboxamide <=> 1-(5'-Phosphoribosyl)-5-formamido-4-imidazolecarboxamide. 10-Formyltetrahydrofolate + 1-(5'-Phosphoribosyl)-5-amino-4-imidazolecarboxamide <=> Tetrahydrofolate + 1-(5'-Phosphoribosyl)-5-formamido-4-imidazolecarboxamide (R04560, EC 2.1.2.3). Catalysed by phosphoribosylaminoimidazolecarboxamide formyltransferase / IMP cyclohydrolase: purH.
- meso-2,3-Butanediol <=> (S)-Acetoin. meso-2,3-Butanediol + NAD+ <=> (S)-Acetoin + NADH + H+ (R10504, EC 1.1.1.-). Catalysed by (R,R)-butanediol dehydrogenase / meso-butanediol dehydrogenase / diacetyl reductase: AXY_04200.
- Links Sinigrin and Sinigrin-6-phosphate. Sinigrin + Protein N(pi)-phospho-L-histidine <=> Sinigrin-6-phosphate + Protein histidine (R13791, EC 2.7.1.-). Catalysed by beta-glucoside PTS system EIICBA component: bglP (AXY_05440), bglP (AXY_17280).
- UDP-glucose <=> D-Glucose 1-phosphate. UTP + D-Glucose 1-phosphate <=> Diphosphate + UDP-glucose (R00289, EC 2.7.7.9). Catalysed by UTP--glucose-1-phosphate uridylyltransferase: gtaB (AXY_20100).
- D-Fructose <=> D-Fructose 6-phosphate. ATP + D-Fructose <=> ADP + D-Fructose 6-phosphate (R00760, EC 2.7.1.4). Catalysed by fructokinase: scrK (AXY_22630).
- Sucrose <=> D-Fructose. Sucrose + H2O <=> D-Fructose + D-Glucose (R00801, EC 3.2.1.20, 3.2.1.26). Catalysed by alpha-glucosidase: AXY_17350; beta-fructofuranosidase: sacA (AXY_18180).
- (S)-3-Methyl-2-oxopentanoic acid + Enzyme N6-(lipoyl)lysine <=> [Dihydrolipoyllysine-residue (2-methylpropanoyl)transferase] S-(2-methylbutanoyl)dihydrolipoyllysine + CO2 (R04225, EC 1.2.4.4). Catalysed by 2-oxoisovalerate dehydrogenase E1 component subunit alpha: bkdA (AXY_11870); 2-oxoisovalerate dehydrogenase E1 component subunit beta: bkdB (AXY_11880).
- Enzyme N6-(dihydrolipoyl)lysine + NAD+ <=> Enzyme N6-(lipoyl)lysine + NADH + H+ (R07618, EC 1.8.1.4). Catalysed by dihydrolipoyl dehydrogenase: bkdD, pdhD.
- Sinigrin-6-phosphate + H2O <=> Allyl isothiocyanate + Sulfate + D-Glucose 6-phosphate (R13792, EC 3.2.1.86). Catalysed by 6-phospho-beta-glucosidase: AXY_05450, AXY_17290, AXY_21220, AXY_21840, AXY_22510, AXY_22580.

## Other genes on the map
- plsX (AXY_15340): acyl-ACP--phosphate acyltransferase [K03621; EC 2.3.1.274]
- AXY_20270: putative amidase [K23989; EC 3.2.1.96]

## Modules complete in this genome
- Valine/isoleucine biosynthesis, pyruvate => valine / 2-oxobutanoate => isoleucine (M00019)
- Cysteine biosynthesis, serine => cysteine (M00021)
- Shikimate pathway, phosphoenolpyruvate + erythrose-4P => chorismate (M00022)
- Riboflavin biosynthesis, plants and bacteria, GTP => riboflavin/FMN/FAD (M00125)
- C10-C20 isoprenoid biosynthesis, bacteria (M00364)
- Pantothenate biosynthesis, valine/L-aspartate => pantothenate (M00119)
- Threonine biosynthesis, aspartate => homoserine => threonine (M00018)
- Leucine biosynthesis, 2-oxoisovalerate => 2-oxoisocaproate (M00432)

## Related pathways
- Glycolysis / Gluconeogenesis; Citrate cycle (TCA cycle); Pentose phosphate pathway; Ascorbate and aldarate metabolism; Steroid biosynthesis; Arginine biosynthesis; Purine metabolism; Alanine, aspartate and glutamate metabolism; Glycine, serine and threonine metabolism; Monobactam biosynthesis; Cysteine and methionine metabolism; Valine, leucine and isoleucine degradation; Valine, leucine and isoleucine biosynthesis; Lysine biosynthesis; Penicillin and cephalosporin biosynthesis; Carbapenem biosynthesis; Histidine metabolism; Tryptophan metabolism; Phenylalanine, tyrosine and tryptophan biosynthesis; Novobiocin biosynthesis; Cyanoamino acid metabolism; Starch and sucrose metabolism; Streptomycin biosynthesis; Glycerophospholipid metabolism; Glyoxylate and dicarboxylate metabolism; Butanoate metabolism; Riboflavin metabolism; Pantothenate and CoA biosynthesis; Porphyrin metabolism; Terpenoid backbone biosynthesis; Sesquiterpenoid and triterpenoid biosynthesis; Biosynthesis of various plant secondary metabolites
